One subsystem of community_model_Steady_com (Aruldoss-Immanuel/Community_model), a genome-scale metabolic model of Lactiplantibacillus plantarum WCFS1: 9 reactions and 10 genes.
The model file names no subsystems; reactions are grouped by the subsystem or pathway that their identifiers have in BiGG, VMH, KEGG or MetaCyc, so a group may be only a fragment of its pathway.

1. Glycolaldehyde dehydrogenase, EC 1.2.1.21
   Glycolaldehyde + H2O + Nicotinamide adenine dinucleotide → Glycolate + 2 H+ + Nicotinamide adenine dinucleotide - reduced  (cytosol)
   Genes: b1415

2. Formyltetrahydrofolate deformylase, EC 3.5.1.10
   10-Formyltetrahydrofolate + H2O → Formate + H+ + 5,6,7,8-Tetrahydrofolate  (cytosol)
   Genes: b1232

3. Formate-tetrahydrofolate ligase, EC 6.3.4.3
   ATP + Formate + 5,6,7,8-Tetrahydrofolate → 10-Formyltetrahydrofolate + ADP + Phosphate  (cytosol)

4. Methenyltetrahydrofolate cyclohydrolase, EC 3.5.4.9, 1.5.1.15
   H2O + 5,10-Methenyltetrahydrofolate ⇌ 10-Formyltetrahydrofolate + H+  (cytosol)
   Genes: b0529

5. Glycine Cleavage System, EC 1.4.4.2, 1.8.1.4, 2.1.2.10
   Glycine + Nicotinamide adenine dinucleotide + 5,6,7,8-Tetrahydrofolate → CO2 + 5,10-Methylenetetrahydrofolate + Nicotinamide adenine dinucleotide - reduced + Ammonium  (cytosol)
   Genes: b2904 and b2903 and b0116 and b2905

6. Methylenetetrahydrofolate dehydrogenase (NADP), EC 1.5.1.5
   5,10-Methylenetetrahydrofolate + Nicotinamide adenine dinucleotide phosphate ⇌ 5,10-Methenyltetrahydrofolate + Nicotinamide adenine dinucleotide phosphate - reduced  (cytosol)
   Genes: b0529

7. Tetrahydrofolate aminomethyltransferase, EC 2.1.2.10
   H2O + 5,10-Methenyltetrahydrofolate → 5fthf + H+  (cytosol)
   Genes: b2551

8. Aminomethyltransferase, EC 2.1.2.10
   5fthf + H+ → H2O + 5,10-Methenyltetrahydrofolate  (cytosol)
   Genes: b2912

9. 5,10-methylenetetrahydrofolate reductase (NADH), EC 1.5.1.20
   2 H+ + 5,10-Methylenetetrahydrofolate + Nicotinamide adenine dinucleotide - reduced → 5-Methyltetrahydrofolate + Nicotinamide adenine dinucleotide  (cytosol)
   Genes: b3941

Genes: b1232, b2904, b2903, b0116, b2905, b0529, b3941, b1415, b2551, b2912

Subsystem: Folate Metabolism